Anaplerotic Reactions in an organism or community that the file does not name
Subsystem of bin_64_operams (gzampieri/coco_paper), a genome-scale metabolic model of an organism or community that the file does not name. It holds 4 reactions and 4 genes.
The model file names no subsystems; reactions are grouped by the subsystem or pathway that their identifiers have in BiGG, VMH, KEGG or MetaCyc, so a group may be only a fragment of its pathway.

- L-Malate + NAD+ → CO2 + NADH + Pyruvate in the cytosol. Malic enzyme (NAD) (EC 1.1.1.39), encoded by bin_64_operams__49_8 or bin_64_operams__4_39.
- L-Malate + NADP+ → CO2 + NADPH + Pyruvate in the cytosol. Malic enzyme (NADP) (EC 1.1.1.40), encoded by bin_64_operams__49_8 or bin_64_operams__4_39.
- H2O + Diphosphate → H+ + 2 Phosphate in the cytosol. Inorganic diphosphatase (EC 3.6.1.1), encoded by bin_64_operams__37_14 or bin_64_operams__8_43.
- H2O + Inorganic triphosphate → H+ + Phosphate + Diphosphate in the cytosol. Inorganic triphosphatase (EC 3.6.1.25), encoded by bin_64_operams__37_14 or bin_64_operams__8_43.

Genes: bin_64_operams__49_8, bin_64_operams__4_39, bin_64_operams__37_14, bin_64_operams__8_43